Taurine and hypotaurine metabolism in Pseudocoprococcus catus GD/7
Subsystem of Coprococcus_catus_GD/7_SEED_model (LuisSoares/MMinte), a genome-scale metabolic model of Pseudocoprococcus catus GD/7. It holds 4 reactions and 7 genes.
The model file names no subsystems; reactions are grouped by the subsystem or pathway that their identifiers have in BiGG, VMH, KEGG or MetaCyc, so a group may be only a fragment of its pathway.

reaction | equation | compartment | EC | gene rule | PMID
rxn01231_c0: 3 Sulfo L alanine carboxy lyase taurine forming | H+ + L-Cysteate ⇌ CO2 + Taurine | cytosol_0 | 4.1.1.-, 4.1.1.15, 4.1.1.29 | fig|717962.3.peg.318 or RefSeq.717962.3.FP929038.CDS.321846.323303.fwd or fig|717962.3.peg.126 | -
rxn14301_c0: L-arginine:taurine amidinotransferase | L-Arginine + Taurine ⇌ Ornithine + Taurocyamine | cytosol_0 | 2.1.4.1 | fig|717962.3.peg.2654 | -
rxn00225_c0: ATP:acetate phosphotransferase | ATP + Acetate ⇌ ADP + Acetylphosphate | cytosol_0 | 2.7.2.1, 2.7.2.15 | RefSeq.717962.3.FP929038.CDS.1064098.1065297.fwd or fig|717962.3.peg.823 | -
rxn00173_c0: acetyl CoA phosphate acetyltransferase | Phosphate + Acetyl-CoA ⇌ CoA + Acetylphosphate | cytosol_0 | 2.3.1.8 | fig|717962.3.peg.3183 | -